One subsystem of 490.259 (emmamglass/ProbioticsAndWomensHealth), a genome-scale metabolic model of Neisseria sicca: 12 reactions and 14 genes.
The model file names no subsystems; reactions are grouped by the subsystem or pathway that their identifiers have in BiGG, VMH, KEGG or MetaCyc, so a group may be only a fragment of its pathway.
Identifiers like aff:H3L97_07365 are KEGG genes, often of other species, which seem to stand in for this genome's matching genes.

1. CDP-4-dehydro-3,6-dideoxy-D-glucose:NAD+ 3-oxydoreductase, EC 1.17.1.1
   CDP-4-dehydro-3,6-dideoxy-D-glucose + H2O + NAD <=> CDP-4-dehydro-6-deoxy-D-glucose + NADH + H+  (cytosol)
   Genes: aff:H3L97_07365 or xyk:GT347_11680 or nmj:NM96_04170

2. CDP-4-dehydro-3,6-dideoxy-D-glucose:NADP+ 3-oxydoreductase, EC 1.17.1.1
   H2O + NADP + CDP-4-dehydro-3,6-dideoxy-D-glucose <=> NADPH + H+ + CDP-4-dehydro-6-deoxy-D-glucose  (cytosol)
   Genes: aff:H3L97_07365 or xyk:GT347_11680 or nmj:NM96_04170

3. chitobiose N-acetylglucosaminohydrolase, EC 3.2.1.52
   Chitobiose + H2O <=> 2 N-Acetyl-beta-D-glucosamine  (cytosol)
   Genes: koa:H3L93_07785 or gdj:Gdia_1396 or nmj:NM96_08650

4. UDP-N-acetylmuramate:NADP+ oxidoreductase, EC 1.1.1.158, 1.3.1.98
   UDP-MurNAc + NADP <=> NADPH + H+ + UDP-N-acetylglucosamine enolpyruvate  (cytosol)
   Genes: ncz:NCTC10294_00456

5. UDP-N-acetylmuramate:NADP+ oxidoreductase, EC 1.1.1.158, 1.3.1.98
   UDP-MurNAc + NAD <=> NADH + H+ + UDP-N-acetylglucosamine enolpyruvate  (cytosol)
   Genes: ncz:NCTC10294_00456

6. Phosphoglucosamine Mutase, EC 5.4.2.10
   D-Glucosamine phosphate <=> D-Glucosamine1-phosphate  (cytosol)
   Genes: nsi:A6J88_06320

7. Glucosamine-1-Phosphate N-Acetyltransferase, EC 2.3.1.157
   Acetyl-CoA + D-Glucosamine1-phosphate => CoA + H+ + N-Acetyl-D-glucosamine1-phosphate  (cytosol)
   Genes: nel:NELON_02390

8. Udp-N-Acetylglucosamine Diphosphorylase, EC 2.7.7.23
   N-Acetyl-D-glucosamine1-phosphate + UTP <=> PPi + UDP-N-acetylglucosamine  (cytosol)
   Genes: nel:NELON_02390

9. Phosphoenolpyruvate:Udp-N-Acetyl-D-Glucosamine 1-Carboxyvinyl-Transferase, EC 2.5.1.7
   Phosphoenolpyruvate + UDP-N-acetylglucosamine => UDP-N-acetylglucosamine enolpyruvate + Phosphate  (cytosol)
   Genes: mpli:E1742_16830 or nsi:A6J88_03500 or aeb:C6I20_07015

10. Udp-N-Acetylglucosamine Hydro-Lyase (Inverting; Udp-2-Acetamido-2,6-Dideoxy-Beta-L-Arabino-Hexos-4-Ulose-Forming), EC 4.2.1.115
   UDP-N-acetylglucosamine => UDP-2-acetamido-2,6-dideoxy-beta-L-arabino-4-hexulose + H2O  (cytosol)
   Genes: halp:DOS48_05285

11. UDP-N-acetyl-D-glucosamine:NAD+ 6-oxidoreductase, EC 1.1.1.136
   H2O + 2 NAD + UDP-N-acetylglucosamine <=> UDP-N-acetyl-D-glucosaminouronate + 2 NADH + 3 H+  (cytosol)
   Genes: nsi:A6J88_04790

12. UDP-N-acetyl-D-glucosamine 2-epimerase, EC 5.1.3.14
   UDP-N-acetylglucosamine <=> UDP-N-acetyl-D-mannosamine  (cytosol)

Subsystem: Amino sugar and nucleotide sugar metabolism